# Metabolic pathways - Porphyrobacter sp. LM 6 (part 2 of 7)
KEGG pathway porl01100
Organism: Porphyrobacter sp. LM 6 (Prokaryotes > Bacteria > Alphaproteobacteria > Porphyrobacter)
Projected from a reference pathway through KEGG orthologs, so not all of it need apply to this organism.

UDP-MurNAc biosynthesis, Fru-6P => UDP-MurNAc (module M00995, complete in this genome):
Step 3: alpha-D-Glucosamine 1-phosphate <=> N-Acetyl-alpha-D-glucosamine 1-phosphate. Acetyl-CoA + alpha-D-Glucosamine 1-phosphate <=> CoA + N-Acetyl-alpha-D-glucosamine 1-phosphate (R05332, EC 2.3.1.157). Catalysed by bifunctional UDP-N-acetylglucosamine pyrophosphorylase / glucosamine-1-phosphate N-acetyltransferase: BG023_112422.
Step 4: N-Acetyl-alpha-D-glucosamine 1-phosphate <=> UDP-N-acetyl-alpha-D-glucosamine. UTP + N-Acetyl-alpha-D-glucosamine 1-phosphate <=> Diphosphate + UDP-N-acetyl-alpha-D-glucosamine (R00416, EC 2.7.7.23). Catalysed by bifunctional UDP-N-acetylglucosamine pyrophosphorylase / glucosamine-1-phosphate N-acetyltransferase: BG023_112422.
Step 5: UDP-N-acetyl-alpha-D-glucosamine <=> UDP-N-acetyl-3-(1-carboxyvinyl)-D-glucosamine. Phosphoenolpyruvate + UDP-N-acetyl-alpha-D-glucosamine <=> UDP-N-acetyl-3-(1-carboxyvinyl)-D-glucosamine + Orthophosphate (R00660, EC 2.5.1.7). Catalysed by UDP-N-acetylglucosamine 1-carboxyvinyltransferase: BG023_11392.
Step 6: UDP-N-acetyl-3-(1-carboxyvinyl)-D-glucosamine <=> UDP-N-acetylmuramate. UDP-N-acetylmuramate + NAD+ <=> UDP-N-acetyl-3-(1-carboxyvinyl)-D-glucosamine + NADH + H+ (R03191, EC 1.3.1.98). Catalysed by UDP-N-acetylmuramate dehydrogenase: BG023_111293. Alternatively: UDP-N-acetylmuramate + NADP+ <=> UDP-N-acetyl-3-(1-carboxyvinyl)-D-glucosamine + NADPH + H+ (R03192, EC 1.3.1.98). Catalysed by UDP-N-acetylmuramate dehydrogenase: BG023_111293.

Tryptophan biosynthesis, chorismate => tryptophan (module M00023, complete in this genome):
Step 1: Chorismate <=> Anthranilate. Chorismate + Ammonia <=> Anthranilate + Pyruvate + H2O (R00985, EC 4.1.3.27). Catalysed by anthranilate synthase component I: BG023_111996; anthranilate synthase component II: BG023_111998. Alternatively: Chorismate + L-Glutamine <=> Anthranilate + Pyruvate + L-Glutamate (R00986, EC 4.1.3.27). Catalysed by anthranilate synthase component I: BG023_111996; anthranilate synthase component II: BG023_111998.
Step 2: Anthranilate <=> N-(5-Phospho-D-ribosyl)anthranilate. N-(5-Phospho-D-ribosyl)anthranilate + Diphosphate <=> Anthranilate + 5-Phospho-alpha-D-ribose 1-diphosphate (R01073, EC 2.4.2.18). Catalysed by anthranilate phosphoribosyltransferase: BG023_111999.
Step 3: N-(5-Phospho-D-ribosyl)anthranilate <=> 1-(2-Carboxyphenylamino)-1-deoxy-D-ribulose 5-phosphate (R03509, EC 5.3.1.24). Catalysed by phosphoribosylanthranilate isomerase: BG023_112201.
Step 4: 1-(2-Carboxyphenylamino)-1-deoxy-D-ribulose 5-phosphate <=> Indoleglycerol phosphate. 1-(2-Carboxyphenylamino)-1-deoxy-D-ribulose 5-phosphate <=> Indoleglycerol phosphate + CO2 + H2O (R03508, EC 4.1.1.48). Catalysed by indole-3-glycerol phosphate synthase: BG023_112000.
Step 5: Indoleglycerol phosphate <=> L-Tryptophan. L-Serine + Indoleglycerol phosphate <=> L-Tryptophan + D-Glyceraldehyde 3-phosphate + H2O (R02722, EC 4.2.1.20). Catalysed by tryptophan synthase alpha chain: BG023_112204; tryptophan synthase beta chain: BG023_112202.

Glyoxylate cycle (module M00012, complete in this genome):
Step 1: Acetyl-CoA + Oxaloacetate <=> Citrate. Reaction R00351 (BG023_111154, BG023_112006), as in step 1 of module M00009.
Step 2: Citrate <=> cis-Aconitate. Reaction R01325 (BG023_11796), as in step 2 of module M00009.
Step 3: cis-Aconitate <=> Isocitrate. Reaction R01900 (BG023_11796), as in step 2 of module M00009.
Step 4: Isocitrate <=> Glyoxylate. Isocitrate <=> Succinate + Glyoxylate (R00479, EC 4.1.3.1). Catalysed by isocitrate/methylisocitrate lyase: BG023_111789.
Step 5: Acetyl-CoA + Glyoxylate <=> (S)-Malate. (S)-Malate + CoA <=> Acetyl-CoA + H2O + Glyoxylate (R00472, EC 2.3.3.9). Catalysed by malate synthase: BG023_112447.
Step 6: (S)-Malate <=> Oxaloacetate. Reaction R00342 (BG023_112265), as in step 10 of module M00009.

Threonine biosynthesis, aspartate => homoserine => threonine (module M00018, complete in this genome):
Step 1: L-Aspartate <=> 4-Phospho-L-aspartate. Reaction R00480 (BG023_1194), as in step 1 of module M00016.
Step 2: 4-Phospho-L-aspartate <=> L-Aspartate 4-semialdehyde. Reaction R02291 (BG023_112167), as in step 2 of module M00016.
Step 3: L-Aspartate 4-semialdehyde <=> L-Homoserine. L-Homoserine + NAD+ <=> L-Aspartate 4-semialdehyde + NADH + H+ (R01773, EC 1.1.1.3). Catalysed by homoserine dehydrogenase: BG023_11212. Alternatively: L-Homoserine + NADP+ <=> L-Aspartate 4-semialdehyde + NADPH + H+ (R01775, EC 1.1.1.3). Catalysed by homoserine dehydrogenase: BG023_11212.
Step 4: L-Homoserine <=> O-Phospho-L-homoserine. ATP + L-Homoserine <=> ADP + O-Phospho-L-homoserine (R01771, EC 2.7.1.39). Catalysed by homoserine kinase type II: BG023_111241.
Step 5: O-Phospho-L-homoserine <=> L-Threonine. O-Phospho-L-homoserine + H2O <=> L-Threonine + Orthophosphate (R01466, EC 4.2.3.1). Catalysed by threonine synthase: BG023_111462.

Lycopene biosynthesis, geranylgeranyl-PP => lycopene (module M00097, complete in this genome):
Step 1: Geranylgeranyl diphosphate <=> Prephytoene diphosphate. 2 Geranylgeranyl diphosphate <=> Diphosphate + Prephytoene diphosphate (R02065, EC 2.5.1.32). Catalysed by 15-cis-phytoene synthase: BG023_11924.
Step 2: Prephytoene diphosphate <=> 15-cis-Phytoene. Prephytoene diphosphate <=> Diphosphate + 15-cis-Phytoene (R04218, EC 2.5.1.32). Catalysed by 15-cis-phytoene synthase: BG023_11924.
Step 3: 15-cis-Phytoene <=> 15,9'-dicis-Phytofluene. Reaction R09653. No gene is listed for this step.
Step 4: 15,9'-dicis-Phytofluene <=> 9,15,9'-tricis-zeta-Carotene. Reaction R09654. No gene is listed for this step.
Step 5: 9,15,9'-tricis-zeta-Carotene <=> 9,9'-dicis-zeta-Carotene. Reaction R09655. No gene is listed for this step.
Step 6: 9,9'-dicis-zeta-Carotene <=> 7,9,9'-tricis-Neurosporene. Reaction R09656. No gene is listed for this step.
Step 7: 7,9,9'-tricis-Neurosporene <=> 7,9,7',9'-tetracis-Lycopene. Reaction R09658. No gene is listed for this step.
Step 8: 7,9,7',9'-tetracis-Lycopene <=> Lycopene. Reaction R07512. No gene is listed for this step.
Step 9: From the product of step 2: 15-cis-Phytoene <=> all-trans-Phytofluene. 15-cis-Phytoene + Acceptor <=> all-trans-Phytofluene + Reduced acceptor (R09692, EC 1.3.99.28, 1.3.99.29, 1.3.99.31). Catalysed by phytoene desaturase: BG023_11927.
Step 10: all-trans-Phytofluene <=> all-trans-zeta-Carotene. all-trans-Phytofluene + Acceptor <=> all-trans-zeta-Carotene + Reduced acceptor (R04787, EC 1.3.99.28, 1.3.99.29, 1.3.99.31). Catalysed by phytoene desaturase: BG023_11927.
Step 11: all-trans-zeta-Carotene <=> all-trans-Neurosporene. all-trans-zeta-Carotene + Reduced acceptor + Oxygen <=> all-trans-Neurosporene + 2 H2O + Acceptor (R04798, EC 1.3.99.26, 1.3.99.28, 1.3.99.31). Catalysed by phytoene desaturase: BG023_11927.
Step 12: all-trans-Neurosporene <=> Lycopene. all-trans-Neurosporene + Reduced acceptor + Oxygen <=> Lycopene + Acceptor + 2 H2O (R04800, EC 1.3.99.26, 1.3.99.31). Catalysed by phytoene desaturase: BG023_11927.

Pyrimidine deoxyribonucleotide biosynthesis, UDP => dTTP (module M00938, complete in this genome):
Step 1: UDP <=> dUDP. Reaction R02018 (BG023_11654, BG023_11657), as in step 7 of module M00053.
Step 2: dUDP <=> dUTP. Reaction R02331 (BG023_112435), as in step 8 of module M00053.
Step 3: dUTP <=> dUMP. dUTP + H2O <=> dUMP + Diphosphate (R02100, EC 3.6.1.23). Catalysed by dUTP diphosphatase: BG023_112897.
Step 4: dUMP <=> dTMP. dUMP + 5,10-Methylenetetrahydrofolate <=> Dihydrofolate + dTMP (R02101, EC 2.1.1.45). Catalysed by thymidylate synthase: BG023_111766.
Step 5: dTMP <=> dTDP. ATP + dTMP <=> ADP + dTDP (R02094, EC 2.7.4.9). Catalysed by dTMP kinase: BG023_111953.
Step 6: dTDP <=> dTTP. ATP + dTDP <=> ADP + dTTP (R02093, EC 2.7.4.6). Catalysed by nucleoside-diphosphate kinase: BG023_112435.

Spirilloxanthin biosynthesis, bacteria, lycopene => spirilloxanthin (module M01039, complete in this genome):
Step 1: Lycopene <=> 1-Hydroxy-1,2-dihydrolycopene. Lycopene + H2O <=> 1-Hydroxy-1,2-dihydrolycopene (R07519, EC 4.2.1.131). Catalysed by carotenoid 1,2-hydratase: BG023_112666.
Step 2: 1-Hydroxy-1,2-dihydrolycopene <=> 3,4-Dehydrorhodopin. 1-Hydroxy-1,2-dihydrolycopene + Acceptor <=> 3,4-Dehydrorhodopin + Reduced acceptor (R07520, EC 1.3.99.27). Catalysed by 1-hydroxycarotenoid 3,4-desaturase: BG023_112667.
Step 3: 3,4-Dehydrorhodopin <=> Anhydrorhodovibrin. 3,4-Dehydrorhodopin + S-Adenosyl-L-methionine <=> Anhydrorhodovibrin + S-Adenosyl-L-homocysteine (R07521, EC 2.1.1.210). Catalysed by demethylspheroidene O-methyltransferase: BG023_112668.
Step 4: Anhydrorhodovibrin <=> Rhodovibrin. Anhydrorhodovibrin + H2O <=> Rhodovibrin (R07522, EC 4.2.1.131). Catalysed by carotenoid 1,2-hydratase: BG023_112666.
Step 5: Rhodovibrin <=> Hydroxyspirilloxanthin (R07523, EC 1.3.99.27). Catalysed by 1-hydroxycarotenoid 3,4-desaturase: BG023_112667.
Step 6: Hydroxyspirilloxanthin <=> Spirilloxanthin. Hydroxyspirilloxanthin + S-Adenosyl-L-methionine <=> Spirilloxanthin + S-Adenosyl-L-homocysteine (R07524, EC 2.1.1.210). Catalysed by demethylspheroidene O-methyltransferase: BG023_112668.

Ornithine biosynthesis, glutamate => ornithine (module M00028, complete in this genome):
Step 1: L-Glutamate <=> N-Acetyl-L-glutamate. Acetyl-CoA + L-Glutamate <=> CoA + N-Acetyl-L-glutamate (R00259, EC 2.3.1.1). Catalysed by glutamate N-acetyltransferase / amino-acid N-acetyltransferase: BG023_111734.
Step 2: N-Acetyl-L-glutamate <=> N-Acetyl-L-glutamate 5-phosphate. ATP + N-Acetyl-L-glutamate <=> ADP + N-Acetyl-L-glutamate 5-phosphate (R02649, EC 2.7.2.8). Catalysed by acetylglutamate kinase: BG023_11662.
Step 3: N-Acetyl-L-glutamate 5-phosphate <=> N-Acetyl-L-glutamate 5-semialdehyde. N-Acetyl-L-glutamate 5-semialdehyde + Orthophosphate + NADP+ <=> N-Acetyl-L-glutamate 5-phosphate + NADPH + H+ (R03443, EC 1.2.1.38). Catalysed by N-acetyl-gamma-glutamyl-phosphate reductase: BG023_111264.
Step 4: N-Acetyl-L-glutamate 5-semialdehyde <=> N-Acetylornithine. N-Acetylornithine + 2-Oxoglutarate <=> N-Acetyl-L-glutamate 5-semialdehyde + L-Glutamate (R02283, EC 2.6.1.11). Catalysed by acetylornithine/N-succinyldiaminopimelate aminotransferase: BG023_11180.
Step 5: N-Acetylornithine <=> L-Ornithine. N-Acetylornithine + L-Glutamate <=> L-Ornithine + N-Acetyl-L-glutamate (R02282, EC 2.3.1.35). Catalysed by glutamate N-acetyltransferase / amino-acid N-acetyltransferase: BG023_111734.

Guanine ribonucleotide biosynthesis, IMP => GDP,GTP (module M00050, complete in this genome):
Step 1: IMP <=> Xanthosine 5'-phosphate. IMP + NAD+ + H2O <=> Xanthosine 5'-phosphate + NADH + H+ (R01130, EC 1.1.1.205). Catalysed by IMP dehydrogenase: BG023_112102.
Step 2: Xanthosine 5'-phosphate <=> GMP. ATP + Xanthosine 5'-phosphate + Ammonia <=> AMP + Diphosphate + GMP (R01230, EC 6.3.5.2). Catalysed by GMP synthase (glutamine-hydrolysing): BG023_11640. Alternatively: ATP + Xanthosine 5'-phosphate + L-Glutamine + H2O <=> AMP + Diphosphate + GMP + L-Glutamate (R01231, EC 6.3.5.2). Catalysed by GMP synthase (glutamine-hydrolysing): BG023_11640.
Step 3: GMP <=> GDP. ATP + GMP <=> ADP + GDP (R00332, EC 2.7.4.8). Catalysed by guanylate kinase: BG023_11962.
Step 4: GDP <=> GTP. ATP + GDP <=> ADP + GTP (R00330, EC 2.7.4.6). Catalysed by nucleoside-diphosphate kinase: BG023_112435.

Pyrimidine ribonucleotide biosynthesis, UMP => UDP/UTP,CDP/CTP (module M00052, complete in this genome):
Step 1: UMP <=> UDP. ATP + UMP <=> ADP + UDP (R00158, EC 2.7.4.22). Catalysed by uridylate kinase: BG023_111584.
Step 2: UDP <=> UTP. ATP + UDP <=> ADP + UTP (R00156, EC 2.7.4.6). Catalysed by nucleoside-diphosphate kinase: BG023_112435.
Step 3: UTP <=> CTP. ATP + UTP + Ammonia <=> ADP + Orthophosphate + CTP (R00571, EC 6.3.4.2). Catalysed by CTP synthase: BG023_111992. Alternatively: ATP + UTP + L-Glutamine + H2O <=> ADP + Orthophosphate + CTP + L-Glutamate (R00573, EC 6.3.4.2). Catalysed by CTP synthase: BG023_111992.
Step 4: CTP <=> CDP. ATP + CDP <=> ADP + CTP (R00570, EC 2.7.4.6). Catalysed by nucleoside-diphosphate kinase: BG023_112435.

NAD biosynthesis, aspartate => quinolinate => NAD (module M00115, complete in this genome):
Step 1: L-Aspartate <=> Iminoaspartate. L-Aspartate + Oxygen <=> Iminoaspartate + Hydrogen peroxide (R00481, EC 1.4.3.16). Catalysed by L-aspartate oxidase: BG023_11647.
Step 2: Iminoaspartate <=> Quinolinate. Quinolinate + 2 H2O + Orthophosphate <=> Iminoaspartate + Glycerone phosphate (R04292, EC 2.5.1.72). Catalysed by quinolinate synthase: BG023_112819.
Step 3: Quinolinate <=> Nicotinate D-ribonucleotide. Nicotinate D-ribonucleotide + Diphosphate + CO2 <=> Quinolinate + 5-Phospho-alpha-D-ribose 1-diphosphate (R03348, EC 2.4.2.19). Catalysed by nicotinate-nucleotide pyrophosphorylase (carboxylating): BG023_11333.
Step 4: Nicotinate D-ribonucleotide <=> Deamino-NAD+. ATP + Nicotinate D-ribonucleotide <=> Diphosphate + Deamino-NAD+ (R03005, EC 2.7.7.1, 2.7.7.18). Catalysed by nicotinate-nucleotide adenylyltransferase: BG023_11473; HTH-type transcriptional regulator, transcriptional repressor of NAD biosynthesis genes: BG023_1190; bifunctional NMN adenylyltransferase/nudix hydrolase: BG023_11919.
Step 5: Deamino-NAD+ <=> NAD+. ATP + Deamino-NAD+ + L-Glutamine + H2O <=> AMP + Diphosphate + NAD+ + L-Glutamate (R00257, EC 6.3.5.1). Catalysed by NAD+ synthase (glutamine-hydrolysing): BG023_112339.

Pentose phosphate pathway, non-oxidative phase, fructose-6P => ribose-5P (module M00007, complete in this genome):
Step 1: D-Fructose 6-phosphate + D-Glyceraldehyde 3-phosphate <=> D-Erythrose 4-phosphate + D-Xylulose 5-phosphate (R01067, EC 2.2.1.1). Catalysed by transketolase: BG023_111776.
Step 2: D-Erythrose 4-phosphate + D-Fructose 6-phosphate <=> Sedoheptulose 7-phosphate + D-Glyceraldehyde 3-phosphate. Sedoheptulose 7-phosphate + D-Glyceraldehyde 3-phosphate <=> D-Erythrose 4-phosphate + D-Fructose 6-phosphate (R08575, EC 2.2.1.2). Catalysed by transaldolase: BG023_112403.
Step 3: Sedoheptulose 7-phosphate + D-Glyceraldehyde 3-phosphate <=> D-Ribose 5-phosphate + D-Xylulose 5-phosphate (R01641, EC 2.2.1.1). Catalysed by transketolase: BG023_111776.
Step 4: D-Xylulose 5-phosphate <=> D-Ribulose 5-phosphate. D-Ribulose 5-phosphate <=> D-Xylulose 5-phosphate (R01529, EC 5.1.3.1). Catalysed by ribulose-phosphate 3-epimerase: BG023_11348.
Step 5: D-Ribulose 5-phosphate <=> D-Ribose 5-phosphate. D-Ribose 5-phosphate <=> D-Ribulose 5-phosphate (R01056, EC 5.3.1.6). Catalysed by ribose 5-phosphate isomerase B: BG023_111852.

Coenzyme A biosynthesis, pantothenate => CoA (module M00120, complete in this genome):
Step 1: Pantothenate <=> D-4'-Phosphopantothenate. ATP + Pantothenate <=> ADP + D-4'-Phosphopantothenate (R03018, EC 2.7.1.33). Catalysed by type III pantothenate kinase: BG023_112015.
Step 2: D-4'-Phosphopantothenate <=> (R)-4'-Phosphopantothenoyl-L-cysteine. CTP + D-4'-Phosphopantothenate + L-Cysteine <=> CMP + Diphosphate + (R)-4'-Phosphopantothenoyl-L-cysteine (R04231, EC 6.3.2.5). Catalysed by phosphopantothenoylcysteine decarboxylase / phosphopantothenate---cysteine ligase: BG023_112898.
Step 3: (R)-4'-Phosphopantothenoyl-L-cysteine <=> Pantetheine 4'-phosphate. (R)-4'-Phosphopantothenoyl-L-cysteine <=> Pantetheine 4'-phosphate + CO2 (R03269, EC 4.1.1.36). Catalysed by phosphopantothenoylcysteine decarboxylase / phosphopantothenate---cysteine ligase: BG023_112898.
Step 4: Pantetheine 4'-phosphate <=> Dephospho-CoA. ATP + Pantetheine 4'-phosphate <=> Diphosphate + Dephospho-CoA (R03035, EC 2.7.7.3). Catalysed by pantetheine-phosphate adenylyltransferase: BG023_111837.
Step 5: Dephospho-CoA <=> CoA. ATP + Dephospho-CoA <=> ADP + CoA (R00130, EC 2.7.1.24). Catalysed by dephospho-CoA kinase: BG023_11424.

Glycogen biosynthesis, glucose-1P => glycogen/starch (module M00854, complete in this genome):
Step 1: D-Glucose 1-phosphate <=> UDP-glucose. UTP + D-Glucose 1-phosphate <=> Diphosphate + UDP-glucose (R00289, EC 2.7.7.9). Catalysed by UTP--glucose-1-phosphate uridylyltransferase: BG023_11391.
Step 2: UDP-glucose <=> Amylose. UDP-glucose + Amylose <=> UDP + Amylose (R00292, EC 2.4.1.11). Catalysed by glycogen synthase: BG023_11572.
Step 3: From the substrate of step 1: D-Glucose 1-phosphate <=> ADP-glucose. ATP + D-Glucose 1-phosphate <=> Diphosphate + ADP-glucose (R00948, EC 2.7.7.27). Catalysed by glucose-1-phosphate adenylyltransferase: BG023_11902.
Step 4: ADP-glucose <=> Amylose. ADP-glucose + Amylose <=> ADP + Amylose (R02421, EC 2.4.1.21). Catalysed by starch synthase: BG023_11903.
Step 5: Amylose <=> Starch (R02110, EC 2.4.1.18). Catalysed by 1,4-alpha-glucan branching enzyme: BG023_11901.

Molybdenum cofactor biosynthesis, GTP => molybdenum cofactor (module M00880, complete in this genome):
Step 1: GTP <=> (8S)-3',8-Cyclo-7,8-dihydroguanosine 5'-triphosphate. GTP + S-Adenosyl-L-methionine + Reduced acceptor <=> (8S)-3',8-Cyclo-7,8-dihydroguanosine 5'-triphosphate + 5'-Deoxyadenosine + L-Methionine + Acceptor (R09394, EC 4.1.99.22). Catalysed by GTP 3',8-cyclase: BG023_111466.
Step 2: (8S)-3',8-Cyclo-7,8-dihydroguanosine 5'-triphosphate <=> Precursor Z. (8S)-3',8-Cyclo-7,8-dihydroguanosine 5'-triphosphate + H2O <=> Precursor Z + Diphosphate (R11372, EC 4.6.1.17). Catalysed by cyclic pyranopterin monophosphate synthase: BG023_112001.
Step 3: Precursor Z <=> Molybdopterin. Precursor Z + 2 Thiocarboxy-[sulfur-carrier protein] <=> Molybdopterin + 2 Sulfur-carrier protein (R09395, EC 2.8.1.12). Catalysed by molybdopterin synthase catalytic subunit: BG023_111468.
Step 4: Molybdopterin <=> Adenylated molybdopterin. ATP + Molybdopterin <=> Diphosphate + Adenylated molybdopterin (R09726, EC 2.7.7.75). Catalysed by molybdopterin adenylyltransferase: BG023_112082.
Step 5: Adenylated molybdopterin <=> Molybdoenzyme molybdenum cofactor. Adenylated molybdopterin + Molybdate <=> Molybdoenzyme molybdenum cofactor + AMP + H2O (R09735, EC 2.10.1.1). Catalysed by molybdopterin molybdotransferase: BG023_112002.

Adenine ribonucleotide biosynthesis, IMP => ADP,ATP (module M00049, complete in this genome):
Step 1: IMP <=> N6-(1,2-Dicarboxyethyl)-AMP. GTP + IMP + L-Aspartate <=> GDP + Orthophosphate + N6-(1,2-Dicarboxyethyl)-AMP (R01135, EC 6.3.4.4). Catalysed by adenylosuccinate synthase: BG023_111332.
Step 2: N6-(1,2-Dicarboxyethyl)-AMP <=> AMP. N6-(1,2-Dicarboxyethyl)-AMP <=> Fumarate + AMP (R01083, EC 4.3.2.2). Catalysed by adenylosuccinate lyase: BG023_112197.
Step 3: AMP <=> ADP. ATP + AMP <=> 2 ADP (R00127, EC 2.7.4.3). Catalysed by adenylate kinase: BG023_112283.
Step 4: ADP <=> ATP. ATP + NDP <=> ADP + Nucleoside triphosphate (R00331, EC 2.7.4.6). Catalysed by nucleoside-diphosphate kinase: BG023_112435.

Entner-Doudoroff pathway, glucose-6P => glyceraldehyde-3P + pyruvate (module M00008, complete in this genome):
Step 1: beta-D-Glucose 6-phosphate <=> D-Glucono-1,5-lactone 6-phosphate. beta-D-Glucose 6-phosphate + NADP+ <=> D-Glucono-1,5-lactone 6-phosphate + NADPH + H+ (R02736, EC 1.1.1.363, 1.1.1.49). Catalysed by glucose-6-phosphate 1-dehydrogenase: BG023_111191.
Step 2: D-Glucono-1,5-lactone 6-phosphate <=> 6-Phospho-D-gluconate. D-Glucono-1,5-lactone 6-phosphate + H2O <=> 6-Phospho-D-gluconate (R02035, EC 3.1.1.31). Catalysed by 6-phosphogluconolactonase: BG023_11914.
Step 3: 6-Phospho-D-gluconate <=> 2-Dehydro-3-deoxy-6-phospho-D-gluconate. 6-Phospho-D-gluconate <=> 2-Dehydro-3-deoxy-6-phospho-D-gluconate + H2O (R02036, EC 4.2.1.12). Catalysed by phosphogluconate dehydratase: BG023_111190.
Step 4: 2-Dehydro-3-deoxy-6-phospho-D-gluconate <=> D-Glyceraldehyde 3-phosphate + Pyruvate (R05605, EC 4.1.2.14). Catalysed by 2-dehydro-3-deoxyphosphogluconate aldolase / (4S)-4-hydroxy-2-oxoglutarate aldolase: BG023_111189.

Glycine cleavage system (module M00621, complete in this genome):
Step 1: Glycine + Lipoylprotein <=> [Protein]-S8-aminomethyldihydrolipoyllysine + CO2 (R03425, EC 1.4.4.2). Catalysed by glycine cleavage system P protein (glycine dehydrogenase) subunit 1: BG023_11883; glycine cleavage system P protein (glycine dehydrogenase) subunit 2: BG023_11884.
Step 2: [Protein]-S8-aminomethyldihydrolipoyllysine + Tetrahydrofolate <=> Dihydrolipoylprotein + 5,10-Methylenetetrahydrofolate + Ammonia (R04125, EC 2.1.2.10). Catalysed by glycine cleavage system T protein (aminomethyltransferase): BG023_11881.
Step 3: Dihydrolipoylprotein <=> Lipoylprotein. Dihydrolipoylprotein + NAD+ <=> Lipoylprotein + NADH + H+ (R03815, EC 1.8.1.4). Catalysed by dihydrolipoyl dehydrogenase: BG023_111947, BG023_112270.
Step 4: From the substrate of step 2: Glycine + Tetrahydrofolate <=> Ammonia + 5,10-Methylenetetrahydrofolate. Glycine + Tetrahydrofolate + NAD+ <=> 5,10-Methylenetetrahydrofolate + Ammonia + CO2 + NADH + H+ (R01221, EC 1.4.1.27). Catalysed by glycine cleavage system P protein (glycine dehydrogenase) subunit 1: BG023_11883; glycine cleavage system P protein (glycine dehydrogenase) subunit 2: BG023_11884; dihydrolipoyl dehydrogenase: BG023_111947, BG023_112270; glycine cleavage system T protein (aminomethyltransferase): BG023_11881; glycine cleavage system H protein: BG023_11882.

Leucine biosynthesis, 2-oxoisovalerate => 2-oxoisocaproate (module M00432, complete in this genome):
Step 1: 3-Methyl-2-oxobutanoic acid + Acetyl-CoA <=> alpha-Isopropylmalate. alpha-Isopropylmalate + CoA <=> Acetyl-CoA + 3-Methyl-2-oxobutanoic acid + H2O (R01213, EC 2.3.3.13). Catalysed by 2-isopropylmalate synthase: BG023_111819.
Step 2: alpha-Isopropylmalate => (2R,3S)-3-Isopropylmalate. alpha-Isopropylmalate <=> 2-Isopropylmaleate + H2O (R03968, EC 4.2.1.33). Catalysed by 3-isopropylmalate/(R)-2-methylmalate dehydratase large subunit: BG023_112629; 3-isopropylmalate/(R)-2-methylmalate dehydratase small subunit: BG023_112631. Then: (2R,3S)-3-Isopropylmalate <=> 2-Isopropylmaleate + H2O (R04001, EC 4.2.1.33). Catalysed by 3-isopropylmalate/(R)-2-methylmalate dehydratase large subunit: BG023_112629; 3-isopropylmalate/(R)-2-methylmalate dehydratase small subunit: BG023_112631.
Step 3: (2R,3S)-3-Isopropylmalate <=> 4-Methyl-2-oxopentanoate. (2R,3S)-3-Isopropylmalate + NAD+ <=> (2S)-2-Isopropyl-3-oxosuccinate + NADH + H+ (R04426, EC 1.1.1.85). Catalysed by 3-isopropylmalate dehydrogenase: BG023_112322. Then: 4-Methyl-2-oxopentanoate + CO2 <=> (2S)-2-Isopropyl-3-oxosuccinate (R01652). Non-enzymatic.

Lipoic acid biosynthesis, plants and bacteria, octanoyl-ACP => dihydrolipoyl-E2/H (module M00881, complete in this genome):
Step 1: Octanoyl-[acp] <=> [Lipoyl-carrier protein E2]-N6-octanoyl-L-lysine. Octanoyl-[acp] + Lipoyl-carrier protein E2 <=> [Lipoyl-carrier protein E2]-N6-octanoyl-L-lysine + Acyl-carrier protein (R12427, EC 2.3.1.181). Catalysed by lipoyl(octanoyl) transferase: BG023_112824.
Step 2: [Lipoyl-carrier protein E2]-N6-octanoyl-L-lysine <=> Enzyme N6-(dihydrolipoyl)lysine. [Lipoyl-carrier protein E2]-N6-octanoyl-L-lysine + [Fe-S] cluster scaffold protein carrying a [4Fe-4S]2+ cluster + 2 S-Adenosyl-L-methionine + 2 Reduced [2Fe-2S] ferredoxin + 8 H+ <=> Enzyme N6-(dihydrolipoyl)lysine + [Fe-S] cluster scaffold protein + 2 Hydrogen sulfide + 4 Fe2+ + 2 L-Methionine + 2 5'-Deoxyadenosine + 2 Oxidized [2Fe-2S] ferredoxin (R12423, EC 2.8.1.8). Catalysed by lipoyl synthase: BG023_111971.
Step 3: From the substrate of step 1: Octanoyl-[acp] <=> [Glycine cleavage system H]-N6-octanoyl-L-lysine. Octanoyl-[acp] + Glycine cleavage system H <=> [Glycine cleavage system H]-N6-octanoyl-L-lysine + Acyl-carrier protein (R12428, EC 2.3.1.181). Catalysed by lipoyl(octanoyl) transferase: BG023_112824.
Step 4: [Glycine cleavage system H]-N6-octanoyl-L-lysine <=> Dihydrolipoylprotein. [Glycine cleavage system H]-N6-octanoyl-L-lysine + [Fe-S] cluster scaffold protein carrying a [4Fe-4S]2+ cluster + 2 S-Adenosyl-L-methionine + 2 Reduced [2Fe-2S] ferredoxin + 8 H+ <=> Dihydrolipoylprotein + [Fe-S] cluster scaffold protein + 2 Hydrogen sulfide + 4 Fe2+ + 2 L-Methionine + 2 5'-Deoxyadenosine + 2 Oxidized [2Fe-2S] ferredoxin (R12424, EC 2.8.1.8). Catalysed by lipoyl synthase: BG023_111971.

Astaxanthin biosynthesis, beta-carotene => astaxanthin (module M01044, complete in this genome):
Step 1: beta-Carotene <=> Echinenone. beta-Carotene + 2 Reduced acceptor + 2 Oxygen <=> Echinenone + 2 Acceptor + 3 H2O (R05345, EC 1.14.99.63). Catalysed by beta-carotene/zeaxanthin 4-ketolase: BG023_112625.
Step 2: Echinenone <=> Canthaxanthin. Echinenone + 2 Reduced acceptor + 2 Oxygen <=> Canthaxanthin + 2 Acceptor + 3 H2O (R07563, EC 1.14.99.63). Catalysed by beta-carotene/zeaxanthin 4-ketolase: BG023_112625.
Step 3: Canthaxanthin <=> Phoenicoxanthin. Canthaxanthin + 2 Reduced ferredoxin + H+ + Oxygen <=> Phoenicoxanthin + 2 Oxidized ferredoxin + H2O (R07568, EC 1.14.15.24). Catalysed by beta-carotene 3-hydroxylase: BG023_112624.
Step 4: Phoenicoxanthin <=> Astaxanthin. Phoenicoxanthin + 2 Reduced ferredoxin + H+ + Oxygen <=> Astaxanthin + 2 Oxidized ferredoxin + H2O (R07572, EC 1.14.15.24). Catalysed by beta-carotene 3-hydroxylase: BG023_112624.

Zeaxanthin biosynthesis, lycopene => beta-carotene => zeaxanthin (module M01045, complete in this genome):
Step 1: Lycopene <=> gamma-Carotene (R05341, EC 5.5.1.19). Catalysed by lycopene beta-cyclase: BG023_11928.
Step 2: gamma-Carotene <=> beta-Carotene (R03824, EC 5.5.1.19). Catalysed by lycopene beta-cyclase: BG023_11928.
Step 3: beta-Carotene => beta-Cryptoxanthin. beta-Carotene + 2 Reduced ferredoxin + H+ + Oxygen <=> beta-Cryptoxanthin + 2 Oxidized ferredoxin + H2O (R07558, EC 1.14.15.24). Catalysed by beta-carotene 3-hydroxylase: BG023_112624.
Step 4: beta-Cryptoxanthin => Zeaxanthin. beta-Cryptoxanthin + 2 Reduced ferredoxin + H+ + Oxygen <=> Zeaxanthin + 2 Oxidized ferredoxin + H2O (R07559, EC 1.14.15.24). Catalysed by beta-carotene 3-hydroxylase: BG023_112624.

Serine biosynthesis, glycerate-3P => serine (module M00020, complete in this genome):
Step 1: 3-Phospho-D-glycerate <=> 3-Phosphonooxypyruvate. 3-Phospho-D-glycerate + NAD+ <=> 3-Phosphonooxypyruvate + NADH + H+ (R01513, EC 1.1.1.95). Catalysed by D-3-phosphoglycerate dehydrogenase / 2-oxoglutarate reductase: BG023_111328.
Step 2: 3-Phosphonooxypyruvate <=> O-Phospho-L-serine. O-Phospho-L-serine + 2-Oxoglutarate <=> 3-Phosphonooxypyruvate + L-Glutamate (R04173, EC 2.6.1.52). Catalysed by phosphoserine aminotransferase: BG023_111327.
Step 3: O-Phospho-L-serine <=> L-Serine. O-Phospho-L-serine + H2O <=> L-Serine + Orthophosphate (R00582, EC 3.1.3.3). Catalysed by phosphoserine phosphatase: BG023_111827.

Phenylalanine biosynthesis, chorismate => phenylpyruvate => phenylalanine (module M00024, complete in this genome):
Step 1: Chorismate <=> Prephenate (R01715, EC 5.4.99.5). Catalysed by chorismate mutase: BG023_111555.
Step 2: Prephenate <=> Phenylpyruvate. Prephenate <=> Phenylpyruvate + H2O + CO2 (R01373, EC 4.2.1.51). Catalysed by prephenate dehydratase: BG023_11817.
Step 3: Phenylpyruvate <=> L-Phenylalanine. L-Phenylalanine + 2-Oxoglutarate <=> Phenylpyruvate + L-Glutamate (R00694, EC 2.6.1.57, 2.6.1.9). Catalysed by histidinol-phosphate aminotransferase: BG023_11711; aromatic-amino-acid transaminase: BG023_112872.

Tyrosine biosynthesis, chorismate => arogenate => tyrosine (module M00040, complete in this genome):
Step 1: Chorismate <=> Prephenate. Reaction R01715 (BG023_111555), as in step 1 of module M00024.
Step 2: Prephenate <=> L-Arogenate. Oxaloacetate + L-Arogenate <=> L-Aspartate + Prephenate (R01731, EC 2.6.1.57). Catalysed by aromatic-amino-acid transaminase: BG023_112872.
Step 3: L-Arogenate <=> L-Tyrosine. L-Arogenate + NAD+ <=> L-Tyrosine + CO2 + NADH + H+ (R00732, EC 1.3.1.43). Catalysed by cyclohexadieny/prephenate dehydrogenase: BG023_11710.

Proline biosynthesis, glutamate => proline (module M00015, complete in this genome):
Step 1: L-Glutamate <=> L-Glutamyl 5-phosphate. ATP + L-Glutamate <=> ADP + L-Glutamyl 5-phosphate (R00239, EC 2.7.2.11). Catalysed by glutamate 5-kinase: BG023_111306.
Step 2: L-Glutamyl 5-phosphate <=> L-Glutamate 5-semialdehyde. L-Glutamate 5-semialdehyde + Orthophosphate + NADP+ <=> L-Glutamyl 5-phosphate + NADPH + H+ (R03313, EC 1.2.1.41). Catalysed by glutamate-5-semialdehyde dehydrogenase: BG023_11472.
Step 3: L-Glutamate 5-semialdehyde <=> (S)-1-Pyrroline-5-carboxylate. L-Glutamate 5-semialdehyde <=> (S)-1-Pyrroline-5-carboxylate + H2O (R03314). Non-enzymatic.
Step 4: (S)-1-Pyrroline-5-carboxylate <=> L-Proline. L-Proline + NADP+ <=> (S)-1-Pyrroline-5-carboxylate + NADPH + H+ (R01251, EC 1.5.1.2). Catalysed by pyrroline-5-carboxylate reductase: BG023_111300.

Propanoyl-CoA metabolism, propanoyl-CoA => succinyl-CoA (module M00741, complete in this genome):
Step 1: Propanoyl-CoA <=> (S)-Methylmalonyl-CoA. ATP + Propanoyl-CoA + HCO3- <=> ADP + Orthophosphate + (S)-Methylmalonyl-CoA (R01859, EC 6.4.1.3). Catalysed by propionyl-CoA carboxylase alpha subunit: BG023_111703; propionyl-CoA carboxylase beta subunit: BG023_111695.
Step 2: (S)-Methylmalonyl-CoA <=> (R)-Methylmalonyl-CoA. (R)-Methylmalonyl-CoA <=> (S)-Methylmalonyl-CoA (R02765, EC 5.1.99.1). Catalysed by methylmalonyl-CoA/ethylmalonyl-CoA epimerase: BG023_111697.
Step 3: (R)-Methylmalonyl-CoA <=> Succinyl-CoA (R00833, EC 5.4.99.2). Catalysed by methylmalonyl-CoA mutase: BG023_111699.

UDP-Glc biosynthesis, Glc => UDP-Glc (module M00549, complete in this genome):
Step 1: alpha-D-Glucose <=> alpha-D-Glucose 6-phosphate. ATP + alpha-D-Glucose <=> ADP + alpha-D-Glucose 6-phosphate (R01786, EC 2.7.1.2). Catalysed by glucokinase: BG023_111195.
Step 2: alpha-D-Glucose 6-phosphate <=> D-Glucose 1-phosphate. D-Glucose 1-phosphate <=> alpha-D-Glucose 6-phosphate (R00959, EC 5.4.2.2). Catalysed by phosphoglucomutase: BG023_11904.
Step 3: D-Glucose 1-phosphate <=> UDP-glucose. Reaction R00289 (BG023_11391), as in step 1 of module M00854.

Phosphatidylethanolamine (PE) biosynthesis, PA => PS => PE (module M00093, complete in this genome):
Step 1: Phosphatidate <=> CDP-diacylglycerol. CTP + Phosphatidate <=> Diphosphate + CDP-diacylglycerol (R01799, EC 2.7.7.41). Catalysed by phosphatidate cytidylyltransferase: BG023_111587.
Step 2: CDP-diacylglycerol <=> Phosphatidylserine. CDP-diacylglycerol + L-Serine <=> CMP + Phosphatidylserine (R01800, EC 2.7.8.8). Catalysed by CDP-diacylglycerol---serine O-phosphatidyltransferase: BG023_111578.
Step 3: Phosphatidylserine <=> Phosphatidylethanolamine. Phosphatidylserine <=> Phosphatidylethanolamine + CO2 (R02055, EC 4.1.1.65). Catalysed by phosphatidylserine decarboxylase: BG023_111577, BG023_112839.

Arginine biosynthesis, ornithine => arginine (module M00844, complete in this genome):
Step 1: Carbamoyl phosphate + L-Ornithine <=> L-Citrulline. Carbamoyl phosphate + L-Ornithine <=> Orthophosphate + L-Citrulline (R01398, EC 2.1.3.3). Catalysed by ornithine carbamoyltransferase: BG023_11179.
Step 2: L-Citrulline + L-Aspartate <=> N-(L-Arginino)succinate. ATP + L-Citrulline + L-Aspartate <=> AMP + Diphosphate + N-(L-Arginino)succinate (R01954, EC 6.3.4.5). Catalysed by argininosuccinate synthase: BG023_112247.
Step 3: N-(L-Arginino)succinate <=> L-Arginine + Fumarate. N-(L-Arginino)succinate <=> Fumarate + L-Arginine (R01086, EC 4.3.2.1). Catalysed by argininosuccinate lyase: BG023_111338.

GDP-Man biosynthesis, Fru-6P => GDP-Man (module M01000, complete in this genome):
Step 1: D-Fructose 6-phosphate <=> D-Mannose 6-phosphate. D-Mannose 6-phosphate <=> D-Fructose 6-phosphate (R00772, EC 5.3.1.8). Catalysed by mannose-6-phosphate isomerase: BG023_112787, BG023_11740.
Step 2: D-Mannose 6-phosphate <=> D-Mannose 1-phosphate (R01818, EC 5.4.2.8). Catalysed by phosphomannomutase: BG023_11223.
Step 3: D-Mannose 1-phosphate <=> GDP-mannose. GTP + D-Mannose 1-phosphate <=> Diphosphate + GDP-mannose (R00885, EC 2.7.7.13). Catalysed by mannose-1-phosphate guanylyltransferase: BG023_11739.

Cysteine biosynthesis, serine => cysteine (module M00021, complete in this genome):
Step 1: L-Serine <=> O-Acetyl-L-serine. L-Serine + Acetyl-CoA <=> O-Acetyl-L-serine + CoA (R00586, EC 2.3.1.30). Catalysed by serine O-acetyltransferase: BG023_112427.
Step 2: O-Acetyl-L-serine + Hydrogen sulfide <=> L-Cysteine. O-Acetyl-L-serine + Hydrogen sulfide <=> L-Cysteine + Acetate (R00897, EC 2.5.1.47). Catalysed by cysteine synthase: BG023_111279, BG023_111903.

Glutathione biosynthesis, glutamate => glutathione (module M00118, complete in this genome):
Step 1: L-Glutamate <=> gamma-L-Glutamyl-L-cysteine. ATP + L-Glutamate + L-Cysteine <=> ADP + Orthophosphate + gamma-L-Glutamyl-L-cysteine (R00894, EC 6.3.2.2). Catalysed by glutamate---cysteine ligase: BG023_111488.
Step 2: gamma-L-Glutamyl-L-cysteine <=> Glutathione. ATP + gamma-L-Glutamyl-L-cysteine + Glycine <=> ADP + Orthophosphate + Glutathione (R00497, EC 6.3.2.3). Catalysed by glutathione synthase: BG023_111920.

UDP-Gal biosynthesis, Gal => UDP-Gal (module M00554, complete in this genome):
Step 1: alpha-D-Galactose <=> alpha-D-Galactose 1-phosphate. ATP + alpha-D-Galactose <=> ADP + alpha-D-Galactose 1-phosphate (R01092, EC 2.7.1.6). Catalysed by galactokinase: BG023_11872.
